AGORA2 Bacteroides uniformis dnLKV2: Steroid metabolism
Organism: Bacteroides uniformis dnLKV2
3 reactions and 6 genes.

reaction | equation | compartment | EC | gene rule | PMID
cholesterol ester acylhydrolase | H2O + cholesterol ester <=> R total 2 position + cholesterol + H+ | cytosol | - | C801_RS07255 or C801_RS07250 or C801_RS01380 | -
11-Deoxycorticosterone ketol-isomerase | 11-deoxycorticosterone <=> 20-Hydroxy-3-oxopregn-4-en-21-al | cytosol | - | QWU49_RS04835 or C801_RS01990 | -
Steryl-Sulfatase | 3beta-hydroxyandrost-5-en-17-one 3-sulfate(1-) + H2O => 3beta-hydroxyandrost-5-en-17-one + H+ + sulfate | cytosol | 3.1.6.2 | C801_RS01190 | -

Genes: C801_RS07255, C801_RS07250, C801_RS01380, QWU49_RS04835, C801_RS01990, C801_RS01190